Gut microbiome atlas model msp_1035: Porphyrin and chlorophyll metabolism
Organism: Mobilibacterium timonense (metagenomic species pangenome msp_1035)
21 reactions.
The model file names no subsystems; reactions are grouped by the subsystem or pathway that their identifiers have in BiGG, VMH, KEGG or MetaCyc, so a group may be only a fragment of its pathway.

1. 5-Aminolevulinate hydro-lyase(adding 5-aminolevulinate and (rxn00029), EC 4.2.1.24
   2 5-Aminolevulinate => 2 H2O + H+ + Porphobilinogen  (cytosol)

2. Porphobilinogen ammonia-lyase (polymerizing) (rxn00060), EC 2.5.1.61, 4.3.1.8
   H2O + 4 Porphobilinogen => 4 NH3 + Hydroxymethylbilane  (cytosol)

3. Hydroxymethylbilane hydro-lyase(cyclizing) (rxn02264), EC 4.2.1.75
   Hydroxymethylbilane <=> H2O + UroporphyrinogenIII  (cytosol)

4. S-Adenosyl-L-methionine:uroporphyrin-III C-methyltransferase (rxn02287), EC 2.1.1.107
   2 S-Adenosyl-L-methionine + UroporphyrinogenIII <=> 2 S-Adenosyl-homocysteine + 2 H+ + Precorrin 2  (cytosol)

5. S-adenosyl-L-methionine:precorrin-4 C11 methyltransferase (rxn03514), EC 2.1.1.133
   S-Adenosyl-L-methionine + Precorrin 4 <=> S-Adenosyl-homocysteine + H+ + Precorrin 5  (cytosol)

6. cobalt-precorrin-4 methyltransferase (rxn04048), EC 2.1.1.133
   S-Adenosyl-L-methionine + Cobalt-precorrin 4 <=> S-Adenosyl-homocysteine + Cobalt-precorrin 5  (cytosol)

7. rxn07587, EC 2.1.1.195
   S-Adenosyl-homocysteine + H+ + Cobalt-precorrin 6 => S-Adenosyl-L-methionine + Cobalt-precorrin 5B  (cytosol)

8. coproporphyrinogen-III:S-adenosyl-L-methionine (rxn04704), EC 1.3.99.22
   2 S-Adenosyl-L-methionine + CoproporphyrinogenIII <=> 2 CO2 + 2 L-Methionine + ProtoporphyrinogenIX + 2 5'-Deoxyadenosine  (cytosol)

9. Uroporphyrinogen-III carboxy-lyase (rxn02288), EC 4.1.1.37
   4 H+ + UroporphyrinogenIII <=> 4 CO2 + CoproporphyrinogenIII  (cytosol)

10. Coproporphyrinogen:oxygen oxidoreductase(decarboxylating) (rxn02303), EC 1.3.3.3
   O2 + 2 H+ + CoproporphyrinogenIII => 2 H2O + 2 CO2 + ProtoporphyrinogenIX  (cytosol)

11. (S)-4-Amino-5-oxopentanoate 4,5-aminomutase (rxn01629), EC 5.4.3.8
   5-Aminolevulinate <=> L-Glutamate1-semialdehyde  (cytosol)

12. Nicotinate-nucleotide:dimethylbenzimidazole (rxn02897), EC 2.4.2.21
   Nicotinate ribonucleotide + Dimethylbenzimidazole <=> H+ + Niacin + alpha-Ribazole 5'-phosphate  (cytosol)

13. alpha-ribazole 5-phosphate phosphatase (rxn03150), EC 3.1.3.73
   H2O + alpha-Ribazole 5'-phosphate => Phosphate + H+ + alpha-Ribazole  (cytosol)

14. Adenosylcobalamin 5'-phosphate synthase (rxn03538), EC 2.7.8.26
   alpha-Ribazole + Adenosylcobinamide-GDP <=> GMP + Calomide  (cytosol)

15. Uroporphyrinogen I carboxy-lyase (rxn03384), EC 4.1.1.37
   4 H+ + UroporphyrinogenI <=> 4 CO2 + CoproporphyrinogenI  (cytosol)

16. adenosylcobyric acid synthase (glutamine-hydrolysing) (rxn03540), EC 6.3.5.10
   4 H2O + 4 ATP + 4 L-Glutamine + Adenosyl cobyrinate diamide <=> 4 ADP + 4 Phosphate + 4 L-Glutamate + 4 H+ + Adenosylcobyric acid  (cytosol)

17. rxn06887, EC 6.3.5.9
   2 H2O + 2 ATP + 2 L-Glutamine + Hydrogenobyrinate <=> 2 ADP + 2 Phosphate + 2 L-Glutamate + 2 H+ + Hydrogenobyrinate diamide  (cytosol)

18. L-Glutamate:tRNA(Glu) ligase (AMP-forming) (rxn06937), EC 6.1.1.17, 6.1.1.24
   ATP + L-Glutamate + H+ + tRNA-Glu => PPi + AMP + L-Glutamyl-tRNA-Glu  (cytosol)

19. rxn06979, EC 6.3.1.-
   2 H2O + 2 ATP + 2 L-Glutamine + Cobyrinate <=> 2 ADP + 2 Phosphate + 2 L-Glutamate + 2 H+ + Cob(II)yrinate diamide  (cytosol)

20. sirohydrochlorin cobalt-lyase (rxn04045), EC 4.99.1.3
   Cobalt-precorrin 2 => 2 H+ + Co2+ + Sirohydrochlorin  (cytosol)

21. L-threonine-O-3-phosphate carboxy-lyase (rxn04385), EC 4.1.1.81
   H+ + L-Threonine phosphate => CO2 + (R)-1-Aminopropan-2-yl phosphate  (cytosol)